Reactions with no subsystem in Burkholderia gladioli
Subsystem of Burkholderia.gladioli_22_model (LanCong07/maize), a genome-scale metabolic model of Burkholderia gladioli. It holds 106 reactions and 2 genes.

1. Acyl-CoA dehydrogenase (dodecanoyl-CoA)
   Dodecanoyl-CoA (n-C12:0CoA) + NAD+ => Trans-Dodec-2-enoyl-CoA + H+ + NADH  (cytosol)
   Rhea 45408, 45409; MetaNetX MNXR95313

2. Glutamate dehydrogenase (NADP)
   L-Glutamate + H2O + NADP+ <=> 2-Oxoglutarate + 2 H+ + NADPH + Ammonia  (cytosol)

3. Trehalose-6-phosphate glycosidase
   Phosphate + Alpha,alpha'-Trehalose 6-phosphate => Beta D Glucose 1 phosphate + D-Glucose 6-phosphate  (cytosol)

4. L-threonine deaminase
   L-Threonine => 2-Oxobutanoate + H+ + Ammonia  (cytosol)
   Genes: bin1_fa_29

5. Urease
   H2O + Urea => CO2 + 2 Ammonia  (cytosol)
   Genes: bin1_fa_37

6. N  2 methyl 3 5 dinitrophenyl  4 methyl 3 5 dinitroaniline exchange
   N 2 methyl 3 5 dinitrophenyl 4 methyl 3 5 dinitroaniline <=>  (extracellular space)

7. N N bis 3 5 dinitrotolyl  amine exchange
   N N bis 3 5 dinitrotolyl amine <=>  (extracellular space)

8. 3-Methylbutanoic acid exchange
   3-Methylbutanoic acid <=>  (extracellular space)

9. 5 Methylcytosine exchange
   5-Methylcytosine <=>  (extracellular space)

10. Exchange of 5-oxoprolinate
   5-Oxoproline <=>  (extracellular space)

11. L-alanine-D-glutamate-meso-2,6-diaminoheptanedioate-D-alanine exchange
   L-alanine-D-glutamate-meso-2,6-diaminoheptanedioate-D-alanine <=>  (extracellular space)

12. R  3 Hydroxy 4Z decenic acid exchange
   3 Hydroxy 4Z decenic acid <=>  (extracellular space)

13. R  3 Hydroxydodecanoic acid exchange
   3 Hydroxydodecanoic acid <=>  (extracellular space)

14. R  3 Hydroxyphenylbutanoic acid exchange
   3 Hydroxyphenylbutanoic acid <=>  (extracellular space)

15. Acetate exchange
   Acetate <=>  (extracellular space)

16. Acetoacetate exchange
   Acetoacetate <=>  (extracellular space)

17. N-Acetyl-D-mannosamine exchange
   N-Acetyl-D-mannosamine <=>  (extracellular space)

18. 2-Oxoglutarate exchange
   2-Oxoglutarate <=>  (extracellular space)

19. D-Alanyl-D-alanine exchange
   D-Alanyl-D-alanine <=>  (extracellular space)

20. AMP exchange
   AMP <=>  (extracellular space)

21. L Arginine phosphate exchange
   L Arginine phosphate <=>  (extracellular space)

22. L-Asparagine exchange
   L-Asparagine <=>  (extracellular space)

23. L-Aspartate exchange
   L-Aspartate <=>  (extracellular space)

24. Butyrate (n-C4:0) exchange
   Butyrate (n-C4:0) <=>  (extracellular space)

25. Calcium exchange, EC 3.6.3.8
   Calcium <=>  (extracellular space)

26. Trans Cinnamate exchange
   Trans-Cinnamate <=>  (extracellular space)

27. Citrate exchange
   Citrate <=>  (extracellular space)

28. Chloride exchange
   Chloride <=>  (extracellular space)

29. CMP exchange
   CMP <=>  (extracellular space)

30. CO2 exchange
   CO2 <=>  (extracellular space)

31. EX coa LPAREN e RPAREN
   CoA <=>  (extracellular space)

32. Co2+ exchange
   Co2+ <=>  (extracellular space)

33. Creatine exchange
   Creatine cytosol <=>  (extracellular space)

34. Cu2+ exchange
   Copper <=>  (extracellular space)

35. L-Cysteine exchange
   L-Cysteine <=>  (extracellular space)

36. DTMP exchange
   DTMP <=>  (extracellular space)

37. Ethanolamine exchange
   Ethanolamine <=>  (extracellular space)

38. D-fructose 6-phosphate exchange
   D-Fructose 6-phosphate <=>  (extracellular space)

39. Formaldehyde exchange
   Formaldehyde <=>  (extracellular space)

40. Fe2+ exchange
   Fe2+ <=>  (extracellular space)

41. Fe3+ exchange
   Iron (Fe3+) <=>  (extracellular space)

42. Ferrypyoverdine  P putida KT2440 specific  exchange
   Ferrypyoverdine P putida KT2440 specific <=>  (extracellular space)

43. EX fol LPAREN e RPAREN
   Folate <=>  (extracellular space)

44. Formate exchange
   Formate <=>  (extracellular space)

45. L-Fucose exchange
   L-Fucose <=>  (extracellular space)

46. Fumarate exchange
   Fumarate <=>  (extracellular space)

47. Glycerophosphoglycerol exchange
   Glycerophosphoglycerol <=>  (extracellular space)

48. D-Galactarate exchange
   D-Galactarate <=>  (extracellular space)

49. D Galactarate exchange
   D Galactarate <=>  (extracellular space)

50. Glycolaldehyde exchange
   Glycolaldehyde <=>  (extracellular space)

51. D-Gluconate exchange
   D-Gluconate <=>  (extracellular space)

52. D-Glucarate exchange
   D-Glucarate <=>  (extracellular space)

53. L-Glutamine exchange
   L-Glutamine <=>  (extracellular space)

54. GMP exchange
   GMP <=>  (extracellular space)

55. H2O exchange
   H2O <=>  (extracellular space)

56. H+ exchange
   H+ <=>  (extracellular space)

57. L-Histidine exchange
   L-Histidine <=>  (extracellular space)

58. Indole 3 acetaldehyde exchange
   Indole 3 acetaldehyde <=>  (extracellular space)

59. L-Isoleucine exchange
   L-Isoleucine <=>  (extracellular space)

60. EX ind3ac LPAREN e RPAREN
   Indole 3 acetate <=>  (extracellular space)

61. Indole exchange
   Indole <=>  (extracellular space)

62. Myo-Inositol exchange
   Myo-Inositol <=>  (extracellular space)

63. K+ exchange
   Potassium <=>  (extracellular space)

64. L-Leucine exchange
   L-Leucine <=>  (extracellular space)

65. L-Lysine exchange
   L-Lysine <=>  (extracellular space)

66. EX m xyl LPAREN e RPAREN
   M-Xylene <=>  (extracellular space)

67. L-Malate exchange
   L-Malate <=>  (extracellular space)

68. L-Methionine exchange
   L-Methionine <=>  (extracellular space)

69. Mg exchange
   Magnesium <=>  (extracellular space)

70. Myo-Inositol hexakisphosphate exchange
   Myo-Inositol hexakisphosphate <=>  (extracellular space)

71. Mn2+ exchange
   Manganese <=>  (extracellular space)

72. NMN exchange
   NMN <=>  (extracellular space)

73. Nitrite exchange
   Nitrite <=>  (extracellular space)

74. Nitrate exchange
   Nitrate <=>  (extracellular space)

75. O2 exchange
   O2 <=>  (extracellular space)

76. EX p xyl LPAREN e RPAREN
   P-methyltoluene <=>  (extracellular space)

77. L-Phenylalanine exchange
   L-Phenylalanine <=>  (extracellular space)

78. 10 Phenyldecanoic acid exchange
   10 Phenyldecanoic acid <=>  (extracellular space)

79. 9 Phenylnonanoic acid exchange
   9 Phenylnonanoic acid <=>  (extracellular space)

80. Phosphate exchange
   Phosphate <=>  (extracellular space)

81. Propionate exchange
   Propionate (n-C3:0) <=>  (extracellular space)

82. Propanal exchange
   Propanal <=>  (extracellular space)

83. Propanoyl phosphate exchange
   Propanoyl phosphate <=>  (extracellular space)

84. L-Proline exchange
   L-Proline <=>  (extracellular space)

85. Pyoverdine  P putida specific  exchange
   Pyoverdine P putida specific <=>  (extracellular space)

86. Pyruvate exchange
   Pyruvate <=>  (extracellular space)

87. Riboflavin exchange
   Riboflavin C17H20N4O6 <=>  (extracellular space)

88. Selenate exchange
   Selenate <=>  (extracellular space)

89. L-Serine exchange
   L-Serine <=>  (extracellular space)

90. Shikimate exchange
   Shikimate <=>  (extracellular space)

91. Selenite exchange
   Selenite <=>  (extracellular space)

92. Sulfate exchange
   Sulfate <=>  (extracellular space)

93. Succinate exchange
   Succinate <=>  (extracellular space)

94. Thiamin exchange
   Thiamin <=>  (extracellular space)

95. L-Threonine exchange
   L-Threonine <=>  (extracellular space)

96. 2 4 6 Trinitrotoluene exchange
   2 4 6 Trinitrotoluene <=>  (extracellular space)

97. EX tol LPAREN e RPAREN
   Toluene <=>  (extracellular space)

98. Trehalose exchange
   Trehalose <=>  (extracellular space)

99. L-Tyrosine exchange
   L-Tyrosine <=>  (extracellular space)

100. EX_uaccg_e
   UDP-N-acetyl-3-O-(1-carboxyvinyl)-D-glucosamine <=>  (extracellular space)

101. Undecaprenyl phosphate exchange
   Undecaprenyl phosphate <=>  (extracellular space)

102. UMP exchange
   UMP <=>  (extracellular space)

103. L-Valine exchange
   L-Valine <=>  (extracellular space)

104. EX vanln LPAREN e RPAREN
   Vanillin <=>  (extracellular space)

105. Zinc exchange
   Zinc <=>  (extracellular space)

106. Biomass reaction
   0.000223 10-Formyltetrahydrofolate + 0.513689 L-Alanine + 0.000223 S-Adenosyl-L-methionine + 0.295792 L-Arginine + 0.241055 L-Asparagine + 0.241055 L-Aspartate + 54.1248 ATP + 0.005205 Calcium + 0.005205 Chloride + 0.000576 CoA + 0.0001 Co2+ + 0.133508 CTP + 0.000709 Copper + 0.09158 L-Cysteine + 0.026166 DATP + 0.027017 DCTP + 0.027017 DGTP + 0.026166 DTTP + 0.000223 FAD + 0.006715 Fe2+ + 0.007808 Iron (Fe3+) + 0.26316 L-Glutamine + 0.26316 L-Glutamate + 0.612638 Glycine + 0.215096 GTP + 48.6015 H2O + 0.094738 L-Histidine + 0.290529 L-Isoleucine + 0.195193 Potassium + 0.450531 L-Leucine + 0.343161 L-Lysine + 0.153686 L-Methionine + 0.008675 Magnesium + 0.000223 5,10-Methylenetetrahydrofolate + 0.000691 Manganese + 0.0001 Menaquinol 8 + 0.001831 NAD+ + 0.000447 NADP+ + 0.185265 L-Phenylalanine + 0.221055 L-Proline + 0.000223 Pyridoxal 5'-phosphate + 0.000223 Riboflavin C17H20N4O6 + 0.215792 L-Serine + 0.004338 Sulfate + 0.000223 5,6,7,8-Tetrahydrofolate + 0.000223 Thiamine diphosphate + 0.253687 L-Threonine + 0.056843 L-Tryptophan + 0.137896 L-Tyrosine + 0.1 Undecaprenyl-diphospho-N-acetylmuramoyl-(N-acetylglucosamine)-L-ala-D-glu-meso-2,6-diaminopimeloyl-D-ala-D-ala + 0.144104 UTP + 0.423162 L-Valine + 0.000341 Zinc => 53.95 ADP + 53.95 H+ + 53.9457 Phosphate + 0.773903 Diphosphate  (cytosol)

Genes: bin1_fa_29, bin1_fa_37